One subsystem of KBase model GCF_000203835.1, a genome-scale metabolic model of Streptomyces coelicolor A3(2): 11 reactions and 14 genes.
The model file names no subsystems; reactions are grouped by the subsystem or pathway that their identifiers have in BiGG, VMH, KEGG or MetaCyc, so a group may be only a fragment of its pathway.

- NAD + L-Malate <-> NADH + Oxaloacetate + H+ in the cytosol. (S)-malate:NAD+ oxidoreductase (EC 1.1.1.299, 1.1.1.37), encoded by SCO4827.
- H2O + Acetyl-CoA + Oxaloacetate -> CoA + H+ + Citrate in the cytosol. acetyl-CoA:oxaloacetate C-acetyltransferase (thioester-hydrolysing) (EC 2.3.3.1, 2.3.3.16, 2.3.3.3), encoded by SCO2736 and SCO5832 and SCO4388.
- Citrate <-> H2O + cis-Aconitate in the cytosol. citrate hydro-lyase (cis-aconitate-forming) (EC 4.2.1.3, 4.2.1.4), encoded by SCO5926 and SCO5999.
- Isocitrate <-> H2O + cis-Aconitate in the cytosol. isocitrate hydro-lyase (cis-aconitate-forming) (EC 4.2.1.3), encoded by SCO5926 and SCO5999.
- ATP + CoA + Succinate <-> ADP + Phosphate + Succinyl-CoA in the cytosol. Succinate:CoA ligase (ADP-forming) (EC 6.2.1.5), encoded by SCO6586 and SCO4808 and SCO6585 and SCO4809.
- Succinyl-CoA + Dihydrolipoamide <-> CoA + S-Succinyldihydrolipoamide in the cytosol. succinyl-CoA:enzyme N6-(dihydrolipoyl)lysine S-succinyltransferase (EC 2.3.1.61), encoded by SCO5281.
- Lipoamide + 3-Carboxy-1-hydroxypropyl-ThPP <-> TPP + S-Succinyldihydrolipoamide in the cytosol. 3-Carboxy-1-hydroxypropyl-ThPP:lipoamde (EC 1.2.4.2), encoded by SCO5281.
- 2-Oxoglutarate + TPP + H+ -> CO2 + 3-Carboxy-1-hydroxypropyl-ThPP in the cytosol. 2-Oxoglutarate:Thiamin diphosphate 2-oxidoreductase(decarboxylating (EC 1.2.4.2), encoded by SCO5281.
- L-Malate <-> H2O + Fumarate in the cytosol. (S)-malate hydro-lyase (fumarate-forming) (EC 4.2.1.2), encoded by SCO5044 or SCO5042.
- NADP + Isocitrate <-> NADPH + H+ + Oxalosuccinate in the cytosol. Isocitrate:NADP+ oxidoreductase (decarboxylating) (EC 1.1.1.42), encoded by SCO7000.
- H+ + Oxalosuccinate -> CO2 + 2-Oxoglutarate in the cytosol. oxalosuccinate carboxy-lyase (2-oxoglutarate-forming) (EC 1.1.1.42, 4.1.1.-), encoded by SCO7000.

Subsystem: Citrate cycle (TCA cycle)